A KEGG organism pathway
Organism: Brevundimonas bullata (Prokaryotes > Bacteria > Alphaproteobacteria > Brevundimonas) (part 2 of 2)
Projected from a reference pathway through KEGG orthologs, so not all of it need apply to this organism.

## Further reactions
* Succinate semialdehyde <=> Succinate. Succinate semialdehyde + NADP+ + H2O <=> Succinate + NADPH + H+ (R00714, EC 1.2.1.16, 1.2.1.79). Catalysed by succinate-semialdehyde dehydrogenase / glutarate-semialdehyde dehydrogenase: U0030_01595.
* (S)-3-Hydroxybutanoyl-CoA <=> Acetoacetyl-CoA. (S)-3-Hydroxybutanoyl-CoA + NADP+ <=> Acetoacetyl-CoA + NADPH + H+ (R01976, EC 1.1.1.157). Catalysed by 3-hydroxybutyryl-CoA dehydrogenase: U0030_15050.
* Oxaloacetate <=> Phosphoenolpyruvate. GTP + Oxaloacetate <=> GDP + Phosphoenolpyruvate + CO2 (R00431, EC 4.1.1.32). Catalysed by phosphoenolpyruvate carboxykinase (GTP): U0030_04950.
* Oxaloacetate <=> Phosphoenolpyruvate. ITP + Oxaloacetate <=> IDP + Phosphoenolpyruvate + CO2 (R00726, EC 4.1.1.32). Catalysed by phosphoenolpyruvate carboxykinase (GTP): U0030_04950.
* L-Glutamate <=> L-Glutamine. 2 L-Glutamate + NADP+ <=> L-Glutamine + 2-Oxoglutarate + NADPH + H+ (R00114, EC 1.4.1.13). Catalysed by glutamate synthase (NADPH) large chain: gltB; glutamate synthase (NADPH) small chain: U0030_16695.
* L-Glutamate <=> 2-Oxoglutarate. L-Glutamate + NAD+ + H2O <=> 2-Oxoglutarate + Ammonia + NADH + H+ (R00243, EC 1.4.1.2). Catalysed by glutamate dehydrogenase: U0030_15605.
* 2-Oxoglutarate <=> Succinyl-CoA. 2-Oxoglutarate + CoA + NAD+ <=> Succinyl-CoA + CO2 + NADH + H+ (R08549, EC 1.2.1.105). Catalysed by 2-oxoglutarate dehydrogenase E1 component: U0030_16530; dihydrolipoyl dehydrogenase: lpdA; 2-oxoglutarate dehydrogenase E2 component (dihydrolipoamide succinyltransferase): odhB (U0030_16535).
* L-Glutamate <=> L-Glutamyl-tRNA(Glu). tRNA(Glu) + L-Glutamate + ATP <=> L-Glutamyl-tRNA(Glu) + Diphosphate + AMP (R05578, EC 6.1.1.17). Catalysed by glutamyl-tRNA synthetase: gltX (U0030_06775), gltX (U0030_07160).
* 5-Aminolevulinate <=> Porphobilinogen. 2 5-Aminolevulinate <=> Porphobilinogen + 2 H2O (R00036, EC 4.2.1.24). Catalysed by porphobilinogen synthase: hemB (U0030_06330).
* Porphobilinogen <=> Hydroxymethylbilane. 4 Porphobilinogen + H2O <=> Hydroxymethylbilane + 4 Ammonia (R00084, EC 2.5.1.61). Catalysed by hydroxymethylbilane synthase: hemC (U0030_16065).
* Hydroxymethylbilane <=> Uroporphyrinogen III. Hydroxymethylbilane <=> Uroporphyrinogen III + H2O (R03165, EC 4.2.1.75). Catalysed by uroporphyrinogen-III synthase: U0030_16060.
* Uroporphyrinogen III <=> Precorrin 2. 2 S-Adenosyl-L-methionine + Uroporphyrinogen III <=> 2 S-Adenosyl-L-homocysteine + Precorrin 2 (R03194, EC 2.1.1.107). Catalysed by uroporphyrin-III C-methyltransferase / precorrin-2 dehydrogenase / sirohydrochlorin ferrochelatase: cysG (U0030_08130).
* Precorrin 2 <=> Sirohydrochlorin. Precorrin 2 + NAD+ <=> Sirohydrochlorin + NADH + H+ (R03947, EC 1.3.1.76). Catalysed by uroporphyrin-III C-methyltransferase / precorrin-2 dehydrogenase / sirohydrochlorin ferrochelatase: cysG.
* Isocitrate <=> Glyoxylate. Isocitrate <=> Succinate + Glyoxylate (R00479, EC 4.1.3.1). Catalysed by isocitrate/methylisocitrate lyase: aceA (U0030_03530).
* 3-Phospho-D-glycerate <=> 3-Phosphonooxypyruvate. 3-Phospho-D-glycerate + NAD+ <=> 3-Phosphonooxypyruvate + NADH + H+ (R01513, EC 1.1.1.95). Catalysed by D-3-phosphoglycerate dehydrogenase / 2-oxoglutarate reductase: serA (U0030_10765).
* D-Ribose 5-phosphate <=> 5-Phospho-alpha-D-ribose 1-diphosphate. ATP + D-Ribose 5-phosphate <=> AMP + 5-Phospho-alpha-D-ribose 1-diphosphate (R01049, EC 2.7.6.1). Catalysed by ribose-phosphate pyrophosphokinase: U0030_10405.
* D-Lysine <=> 6-Amino-2-oxohexanoate. D-Lysine + 2-Oxo acid <=> 6-Amino-2-oxohexanoate + D-Amino acid (R02851, EC 2.6.1.21). Catalysed by D-alanine transaminase: U0030_08505.
* L-Serine <=> O-Acetyl-L-serine. L-Serine + Acetyl-CoA <=> O-Acetyl-L-serine + CoA (R00586, EC 2.3.1.30). Catalysed by serine O-acetyltransferase: cysE (U0030_05195).
* L-Serine <=> 5,10-Methylenetetrahydromethanopterin. L-Serine + 5,6,7,8-Tetrahydromethanopterin <=> 5,10-Methylenetetrahydromethanopterin + Glycine + H2O (R09099, EC 2.1.2.1). Catalysed by glycine hydroxymethyltransferase: glyA.
* 2-Phospho-D-glycerate <=> 3-Phospho-D-glycerate (R01518, EC 5.4.2.11). Catalysed by 2,3-bisphosphoglycerate-dependent phosphoglycerate mutase: gpmA (U0030_14785).
* alpha-D-Glucose 6-phosphate <=> beta-D-Fructose 6-phosphate (R02740, EC 5.3.1.9). Catalysed by glucose-6-phosphate isomerase: pgi.
* Homogentisate <=> 4-Maleylacetoacetate. Homogentisate + Oxygen <=> 4-Maleylacetoacetate (R02519, EC 1.13.11.5). Catalysed by homogentisate 1,2-dioxygenase: hmgA (U0030_12850).
* 4-Maleylacetoacetate <=> 4-Fumarylacetoacetate (R03181, EC 5.2.1.2). Catalysed by maleylacetoacetate isomerase: maiA (U0030_10890), maiA (U0030_15330).
* 2,5-Dihydroxybenzoate <=> Maleylpyruvate. 2,5-Dihydroxybenzoate + Oxygen <=> Maleylpyruvate (R02656, EC 1.13.11.4). Catalysed by gentisate 1,2-dioxygenase: gtdA (U0030_10905).
* 3-Fumarylpyruvate <=> Fumarate + Pyruvate. 3-Fumarylpyruvate + H2O <=> Fumarate + Pyruvate (R01085, EC 3.7.1.20). Catalysed by fumarylpyruvate hydrolase: U0030_10900, U0030_15325.
* 4-Hydroxybenzoate <=> Phenol. 4-Hydroxybenzoate <=> Phenol + CO2 (R01238, EC 4.1.1.61). Catalysed by flavin prenyltransferase: U0030_10705.
* S-(Hydroxymethyl)glutathione <=> S-Formylglutathione. S-(Hydroxymethyl)glutathione + NAD+ <=> S-Formylglutathione + NADH + H+ (R06983, EC 1.1.1.284). Catalysed by S-(hydroxymethyl)glutathione dehydrogenase / alcohol dehydrogenase: U0030_01485.
* S-Formylglutathione <=> Formate. S-Formylglutathione + H2O <=> Formate + Glutathione (R00527, EC 3.1.2.12). Catalysed by S-formylglutathione hydrolase: fghA (U0030_01505).
* L-Aspartate 4-semialdehyde <=> (2S,4S)-4-Hydroxy-2,3,4,5-tetrahydrodipicolinate. L-Aspartate 4-semialdehyde + Pyruvate <=> (2S,4S)-4-Hydroxy-2,3,4,5-tetrahydrodipicolinate + H2O (R10147, EC 4.3.3.7). Catalysed by 4-hydroxy-tetrahydrodipicolinate synthase: dapA (U0030_06930).
* 3-Hydroxypimeloyl-CoA <=> 3-Oxopimeloyl-CoA. 3-Hydroxypimeloyl-CoA + NAD+ <=> 3-Oxopimeloyl-CoA + NADH + H+ (R05305, EC 1.1.1.35). Catalysed by 3-hydroxyacyl-CoA dehydrogenase / enoyl-CoA hydratase / 3-hydroxybutyryl-CoA epimerase: U0030_14300.
* 3-Oxopimeloyl-CoA <=> Glutaryl-CoA. 3-Oxopimeloyl-CoA + CoA <=> Glutaryl-CoA + Acetyl-CoA (R05586, EC 2.3.1.16). Catalysed by acetyl-CoA acyltransferase: U0030_00360.
* 5-Hydroxyisourate <=> 5-Hydroxy-2-oxo-4-ureido-2,5-dihydro-1H-imidazole-5-carboxylate. 5-Hydroxyisourate + H2O <=> 5-Hydroxy-2-oxo-4-ureido-2,5-dihydro-1H-imidazole-5-carboxylate (R06601, EC 3.5.2.17). Catalysed by 5-hydroxyisourate hydrolase: uraH (U0030_14380).
* Ammonia <=> L-Glutamine. ATP + L-Glutamate + Ammonia <=> ADP + Orthophosphate + L-Glutamine (R00253, EC 6.3.1.2). Catalysed by glutamine synthetase: glnA (U0030_06855).
* Acrylic acid <=> Acrylamide. Acrylic acid + Ammonia <=> Acrylamide + H2O (R05551, EC 3.5.1.4). Catalysed by amidase: U0030_03880.
* 3'-Phosphoadenylyl sulfate <=> Adenylyl sulfate. 3'-Phosphoadenylyl sulfate + H2O <=> Adenylyl sulfate + Orthophosphate (R00508, EC 3.1.3.7). Catalysed by 3'(2'), 5'-bisphosphate nucleotidase: cysQ (U0030_14965).
* O-Succinyl-L-homoserine + Hydrogen sulfide <=> L-Homocysteine + Succinate (R01288, EC 2.5.1.48). Catalysed by cystathionine gamma-synthase: metB (U0030_02985).
* Thiosulfate <=> Sulfite. Thiosulfate + Cyanide ion <=> Sulfite + Thiocyanate (R01931, EC 2.8.1.1). Catalysed by thiosulfate/3-mercaptopyruvate sulfurtransferase: sseA (U0030_08235).
* D-Glucose 1-phosphate <=> UDP-glucose. UTP + D-Glucose 1-phosphate <=> Diphosphate + UDP-glucose (R00289, EC 2.7.7.9). Catalysed by UTP--glucose-1-phosphate uridylyltransferase: galU (U0030_14815).
* UDP-glucose <=> UDP-glucuronate. UDP-glucose + H2O + 2 NAD+ <=> UDP-glucuronate + 2 NADH + 2 H+ (R00286, EC 1.1.1.22). Catalysed by UDPglucose 6-dehydrogenase: U0030_00610.
* Ethanol <=> Acetaldehyde. Ethanol + NADP+ <=> Acetaldehyde + NADPH + H+ (R00746, EC 1.1.1.2). Catalysed by alcohol dehydrogenase (NADP+): U0030_00955.
* Ethanol <=> Acetaldehyde. Ethanol + NAD+ <=> Acetaldehyde + NADH + H+ (R00754, EC 1.1.1.1). Catalysed by S-(hydroxymethyl)glutathione dehydrogenase / alcohol dehydrogenase: U0030_01485; alcohol dehydrogenase, propanol-preferring: adhP (U0030_05770).
* D-Fructose 1-phosphate <=> Glycerone phosphate. D-Fructose 1-phosphate <=> Glycerone phosphate + D-Glyceraldehyde (R02568, EC 4.1.2.13). Catalysed by fructose-bisphosphate aldolase, class II: fba.
* beta-D-Glucose <=> beta-D-Glucose 6-phosphate. ATP + beta-D-Glucose <=> ADP + beta-D-Glucose 6-phosphate (R01600, EC 2.7.1.2). Catalysed by glucokinase: glk (U0030_12830).
* alpha-D-Glucose <=> alpha-D-Glucose 6-phosphate. ATP + alpha-D-Glucose <=> ADP + alpha-D-Glucose 6-phosphate (R01786, EC 2.7.1.2). Catalysed by glucokinase: glk.
* D-Glucose 1-phosphate <=> alpha-D-Glucose 6-phosphate (R00959, EC 5.4.2.2). Catalysed by phosphoglucomutase: U0030_03985; phosphomannomutase / phosphoglucomutase: U0030_14790.
* Butanal <=> Butanoyl-CoA. Butanal + CoA + NAD+ <=> Butanoyl-CoA + NADH + H+ (R01172, EC 1.2.1.10). Catalysed by acetaldehyde dehydrogenase: U0030_00130.
* Pyridoxamine <=> Pyridoxal. Pyridoxamine + H2O + Oxygen <=> Pyridoxal + Ammonia + Hydrogen peroxide (R01710, EC 1.4.3.5). Catalysed by pyridoxamine 5'-phosphate oxidase: pdxH (U0030_09945).
* Pyridoxine <=> Pyridoxal. Pyridoxine + Oxygen <=> Pyridoxal + Hydrogen peroxide (R01711, EC 1.4.3.5). Catalysed by pyridoxamine 5'-phosphate oxidase: pdxH.
* L-Homoserine <=> O-Phospho-L-homoserine. ATP + L-Homoserine <=> ADP + O-Phospho-L-homoserine (R01771, EC 2.7.1.39). Catalysed by homoserine kinase type II: U0030_03000.
* O-Phospho-L-homoserine <=> L-Threonine. O-Phospho-L-homoserine + H2O <=> L-Threonine + Orthophosphate (R01466, EC 4.2.3.1). Catalysed by threonine synthase: thrC (U0030_03010).
* L-Threonine <=> Glycine. L-Threonine <=> Glycine + Acetaldehyde (R00751, EC 4.1.2.48). Catalysed by threonine aldolase: U0030_06420.
* L-Homoserine <=> L-Aspartate 4-semialdehyde. L-Homoserine + NAD+ <=> L-Aspartate 4-semialdehyde + NADH + H+ (R01773, EC 1.1.1.3). Catalysed by homoserine dehydrogenase: U0030_02995.
* L-Homoserine <=> L-Aspartate 4-semialdehyde. L-Homoserine + NADP+ <=> L-Aspartate 4-semialdehyde + NADPH + H+ (R01775, EC 1.1.1.3). Catalysed by homoserine dehydrogenase: U0030_02995.
* L-Homoserine <=> O-Succinyl-L-homoserine. Succinyl-CoA + L-Homoserine <=> CoA + O-Succinyl-L-homoserine (R01777, EC 2.3.1.46). Catalysed by homoserine O-acetyltransferase/O-succinyltransferase: U0030_02990.
* N-Succinyl-LL-2,6-diaminoheptanedioate <=> LL-2,6-Diaminoheptanedioate. N-Succinyl-LL-2,6-diaminoheptanedioate + H2O <=> Succinate + LL-2,6-Diaminoheptanedioate (R02734, EC 3.5.1.18). Catalysed by succinyl-diaminopimelate desuccinylase: dapE (U0030_14375).
* LL-2,6-Diaminoheptanedioate <=> meso-2,6-Diaminoheptanedioate (R02735, EC 5.1.1.7). Catalysed by diaminopimelate epimerase: dapF (U0030_15425).
* meso-2,6-Diaminoheptanedioate <=> L-Lysine. meso-2,6-Diaminoheptanedioate <=> L-Lysine + CO2 (R00451, EC 4.1.1.20). Catalysed by diaminopimelate decarboxylase: lysA (U0030_13370).
* 3-Hydroxy-3-(4-methylpent-3-en-1-yl)glutaryl-CoA <=> 7-Methyl-3-oxo-6-octenoyl-CoA. 3-Hydroxy-3-(4-methylpent-3-en-1-yl)glutaryl-CoA <=> 7-Methyl-3-oxo-6-octenoyl-CoA + Acetate (R08090, EC 4.1.3.4). Catalysed by hydroxymethylglutaryl-CoA lyase: U0030_00525.
* 7-Methyl-3-oxo-6-octenoyl-CoA <=> 5-Methylhex-4-enoyl-CoA + Acetyl-CoA. 7-Methyl-3-oxo-6-octenoyl-CoA + CoA <=> 5-Methylhex-4-enoyl-CoA + Acetyl-CoA (R08091, EC 2.3.1.16). Catalysed by acetyl-CoA acyltransferase: U0030_00360.
* (2E)-5-Methylhexa-2,4-dienoyl-CoA <=> 3-Hydroxy-5-methylhex-4-enoyl-CoA. (2E)-5-Methylhexa-2,4-dienoyl-CoA + H2O <=> 3-Hydroxy-5-methylhex-4-enoyl-CoA (R08093, EC 4.2.1.17). Catalysed by 3-hydroxyacyl-CoA dehydrogenase / enoyl-CoA hydratase / 3-hydroxybutyryl-CoA epimerase: U0030_14300.
* 3-Hydroxy-5-methylhex-4-enoyl-CoA <=> 5-Methyl-3-oxo-4-hexenoyl-CoA. 3-Hydroxy-5-methylhex-4-enoyl-CoA + NAD+ <=> 5-Methyl-3-oxo-4-hexenoyl-CoA + NADH + H+ (R08094, EC 1.1.1.35). Catalysed by 3-hydroxyacyl-CoA dehydrogenase / enoyl-CoA hydratase / 3-hydroxybutyryl-CoA epimerase: U0030_14300.
* 5-Methyl-3-oxo-4-hexenoyl-CoA <=> 3-Methylcrotonyl-CoA. 5-Methyl-3-oxo-4-hexenoyl-CoA + CoA <=> 3-Methylcrotonyl-CoA + Acetyl-CoA (R08095, EC 2.3.1.16). Catalysed by acetyl-CoA acyltransferase: U0030_00360.
* O-Phospho-L-serine <=> 3-Phosphonooxypyruvate. O-Phospho-L-serine + 2-Oxoglutarate <=> 3-Phosphonooxypyruvate + L-Glutamate (R04173, EC 2.6.1.52). Catalysed by phosphoserine aminotransferase: U0030_02110.
* 2,3,4,5-Tetrahydrodipicolinate <=> (2S,4S)-4-Hydroxy-2,3,4,5-tetrahydrodipicolinate. 2,3,4,5-Tetrahydrodipicolinate + NAD+ + H2O <=> (2S,4S)-4-Hydroxy-2,3,4,5-tetrahydrodipicolinate + NADH + H+ (R04198, EC 1.17.1.8). Catalysed by 4-hydroxy-tetrahydrodipicolinate reductase: dapB (U0030_16375).
* 2,3,4,5-Tetrahydrodipicolinate <=> (2S,4S)-4-Hydroxy-2,3,4,5-tetrahydrodipicolinate. 2,3,4,5-Tetrahydrodipicolinate + NADP+ + H2O <=> (2S,4S)-4-Hydroxy-2,3,4,5-tetrahydrodipicolinate + NADPH + H+ (R04199, EC 1.17.1.8). Catalysed by 4-hydroxy-tetrahydrodipicolinate reductase: dapB.
* Protoanemonin <=> cis-Acetylacrylate. Protoanemonin + H2O <=> cis-Acetylacrylate (R05510, EC 3.1.1.45). Catalysed by carboxymethylenebutenolidase: U0030_16355.
* 2,3,4,5-Tetrahydrodipicolinate <=> N-Succinyl-2-L-amino-6-oxoheptanedioate. Succinyl-CoA + 2,3,4,5-Tetrahydrodipicolinate + H2O <=> CoA + N-Succinyl-2-L-amino-6-oxoheptanedioate (R04365, EC 2.3.1.117). Catalysed by 2,3,4,5-tetrahydropyridine-2,6-dicarboxylate N-succinyltransferase: dapD (U0030_00575).
* N-Succinyl-LL-2,6-diaminoheptanedioate <=> N-Succinyl-2-L-amino-6-oxoheptanedioate. N-Succinyl-LL-2,6-diaminoheptanedioate + 2-Oxoglutarate <=> N-Succinyl-2-L-amino-6-oxoheptanedioate + L-Glutamate (R04475, EC 2.6.1.17). Catalysed by acetylornithine/N-succinyldiaminopimelate aminotransferase: U0030_14335; N-succinyldiaminopimelate aminotransferase: U0030_10115.
* cis-4-Carboxymethylenebut-2-en-4-olide <=> 2-Maleylacetate. cis-4-Carboxymethylenebut-2-en-4-olide + H2O <=> 2-Maleylacetate (R03893, EC 3.1.1.45). Catalysed by carboxymethylenebutenolidase: U0030_16355.
* Chloroacetaldehyde <=> Chloroacetic acid. Chloroacetaldehyde + NAD+ + H2O <=> Chloroacetic acid + NADH + H+ (R05286, EC 1.2.1.3). Catalysed by aldehyde dehydrogenase (NAD+): U0030_05985.
* trans-3-Chloro-2-propene-1-ol <=> trans-3-Chloroallyl aldehyde. trans-3-Chloro-2-propene-1-ol + NAD+ <=> trans-3-Chloroallyl aldehyde + NADH + H+ (R05233, EC 1.1.1.1). Catalysed by S-(hydroxymethyl)glutathione dehydrogenase / alcohol dehydrogenase: U0030_01485; alcohol dehydrogenase, propanol-preferring: adhP.
* trans-3-Chloroallyl aldehyde <=> trans-3-Chloroacrylic acid. trans-3-Chloroallyl aldehyde + H2O <=> trans-3-Chloroacrylic acid + 2 H+ (R05237, EC 1.2.1.3). Catalysed by aldehyde dehydrogenase (NAD+): U0030_05985.
* cis-3-Chloro-2-propene-1-ol <=> cis-3-Chloroallyl aldehyde. cis-3-Chloro-2-propene-1-ol + NAD+ <=> cis-3-Chloroallyl aldehyde + NADH + H+ (R05234, EC 1.1.1.1). Catalysed by S-(hydroxymethyl)glutathione dehydrogenase / alcohol dehydrogenase: U0030_01485; alcohol dehydrogenase, propanol-preferring: adhP.
* cis-3-Chloroallyl aldehyde <=> cis-3-Chloroacrylic acid. cis-3-Chloroallyl aldehyde + H2O <=> cis-3-Chloroacrylic acid + 2 H+ (R05238, EC 1.2.1.3). Catalysed by aldehyde dehydrogenase (NAD+): U0030_05985.
* Fluorene <=> Fluoren-9-ol. Fluorene + Oxygen + NADH + H+ <=> Fluoren-9-ol + NAD+ + H2O (R05422, EC 1.14.12.12, 1.14.12.-). Catalysed by naphthalene 1,2-dioxygenase ferredoxin component: U0030_10910.
* Fluorene <=> (+)-(3S,4R)-cis-3,4-Dihydroxy-3,4-dihydrofluorene. Fluorene + Oxygen + NADH + H+ <=> (+)-(3S,4R)-cis-3,4-Dihydroxy-3,4-dihydrofluorene + NAD+ (R05423, EC 1.14.12.12). Catalysed by naphthalene 1,2-dioxygenase ferredoxin component: U0030_10910.
* Ethylbenzene <=> Styrene. Ethylbenzene <=> Styrene + 2 H+ (R05424, EC 1.14.12.12). Catalysed by naphthalene 1,2-dioxygenase ferredoxin component: U0030_10910.
* Ethylbenzene <=> (S)-1-Phenylethanol. Ethylbenzene + Oxygen + NADH + H+ <=> (S)-1-Phenylethanol + NAD+ + H2O (R05425, EC 1.14.12.12). Catalysed by naphthalene 1,2-dioxygenase ferredoxin component: U0030_10910.
* Acetophenone <=> 2-Hydroxyacetophenone. 2 Acetophenone + Oxygen <=> 2 2-Hydroxyacetophenone (R05427, EC 1.14.12.12). Catalysed by naphthalene 1,2-dioxygenase ferredoxin component: U0030_10910.
* Benzoylacetyl-CoA <=> Benzoyl-CoA. Benzoylacetyl-CoA + CoA <=> Benzoyl-CoA + Acetyl-CoA (R05506, EC 2.3.1.16). Catalysed by acetyl-CoA acyltransferase: U0030_00360.
* (S)-1-Phenylethanol <=> Acetophenone. (S)-1-Phenylethanol + Oxygen + NADH + H+ <=> Acetophenone + NAD+ + 2 H2O (R05426, EC 1.14.12.12). Catalysed by naphthalene 1,2-dioxygenase ferredoxin component: U0030_10910.
* Phenylpropanoate <=> cis-3-(Carboxy-ethyl)-3,5-cyclo-hexadiene-1,2-diol. Phenylpropanoate + Oxygen + NADH + H+ <=> cis-3-(Carboxy-ethyl)-3,5-cyclo-hexadiene-1,2-diol + NAD+ (R06782, EC 1.14.12.19). Catalysed by 3-phenylpropionate/trans-cinnamate dioxygenase ferredoxin reductase component: U0030_10925, U0030_12770.
* cis-2-Chloro-4-carboxymethylenebut-2-en-1,4-olide <=> 2-Chloromaleylacetate. cis-2-Chloro-4-carboxymethylenebut-2-en-1,4-olide + H2O <=> 2-Chloromaleylacetate (R05511, EC 3.1.1.45). Catalysed by carboxymethylenebutenolidase: U0030_16355.
* trans-4-Carboxymethylenebut-2-en-4-olide <=> 2-Maleylacetate. trans-4-Carboxymethylenebut-2-en-4-olide + H2O <=> 2-Maleylacetate (R06838, EC 3.1.1.45). Catalysed by carboxymethylenebutenolidase: U0030_16355.
* Ferulate <=> Feruloyl-CoA. Ferulate + CoA + ATP <=> Feruloyl-CoA + Products of ATP breakdown (R05744, EC 6.2.1.34). Catalysed by trans-feruloyl-CoA synthase: U0030_02550.
* Limonene-1,2-epoxide <=> Limonene-1,2-diol. Limonene-1,2-epoxide + H2O <=> Limonene-1,2-diol (R05784, EC 3.3.2.8). Catalysed by limonene-1,2-epoxide hydrolase: U0030_05515.
* 2,5-Dichloro-carboxymethylenebut-2-en-4-olide <=> 2,5-Dichloro-4-oxohex-2-enedioate. 2,5-Dichloro-carboxymethylenebut-2-en-4-olide + H2O <=> 2,5-Dichloro-4-oxohex-2-enedioate (R06835, EC 3.1.1.45). Catalysed by carboxymethylenebutenolidase: U0030_16355.
* 1-Methylnaphthalene <=> cis-1,2-Dihydroxy-1,2-dihydro-8-methylnaphthalene. 1-Methylnaphthalene + Oxygen + NADH + H+ <=> cis-1,2-Dihydroxy-1,2-dihydro-8-methylnaphthalene + NAD+ (R06909, EC 1.14.12.12). Catalysed by naphthalene 1,2-dioxygenase ferredoxin component: U0030_10910.
* 1-Hydroxymethylnaphthalene <=> 1-Naphthaldehyde. 1-Hydroxymethylnaphthalene + NAD+ <=> 1-Naphthaldehyde + NADH + H+ (R06917, EC 1.1.1.1). Catalysed by S-(hydroxymethyl)glutathione dehydrogenase / alcohol dehydrogenase: U0030_01485; alcohol dehydrogenase, propanol-preferring: adhP.
* (2-Naphthyl)methanol <=> 2-Naphthaldehyde. (2-Naphthyl)methanol + NAD+ <=> 2-Naphthaldehyde + NADH + H+ (R06927, EC 1.1.1.1). Catalysed by S-(hydroxymethyl)glutathione dehydrogenase / alcohol dehydrogenase: U0030_01485; alcohol dehydrogenase, propanol-preferring: adhP.
* (2-Naphthyl)methanol <=> cis-1,2-Dihydroxy-1,2-dihydro-7-hydroxymethylnaphthalene. (2-Naphthyl)methanol + Oxygen + NADH + H+ <=> cis-1,2-Dihydroxy-1,2-dihydro-7-hydroxymethylnaphthalene + NAD+ (R06930, EC 1.14.12.12). Catalysed by naphthalene 1,2-dioxygenase ferredoxin component: U0030_10910.
* 2-Methylnaphthalene <=> cis-1,2-Dihydroxy-1,2-dihydro-7-methylnaphthalene. 2-Methylnaphthalene + Oxygen + NADH + H+ <=> cis-1,2-Dihydroxy-1,2-dihydro-7-methylnaphthalene + NAD+ (R06937, EC 1.14.12.12). Catalysed by naphthalene 1,2-dioxygenase ferredoxin component: U0030_10910.
* 2-Phenylacetamide <=> Phenylacetic acid. 2-Phenylacetamide + H2O <=> Phenylacetic acid + Ammonia (R02540, EC 3.5.1.4). Catalysed by amidase: U0030_03880.
* Anthracene <=> Anthracene-cis-1,2-dihydrodiol. Anthracene + Oxygen + NADH + H+ <=> Anthracene-cis-1,2-dihydrodiol + NAD+ (R07704, EC 1.14.12.12). Catalysed by naphthalene 1,2-dioxygenase ferredoxin component: U0030_10910.
* Nitrobenzene <=> Catechol. Nitrobenzene + Oxygen + NADH + H+ <=> Catechol + Nitrite + NAD+ (R07706, EC 1.14.12.23). Catalysed by naphthalene 1,2-dioxygenase ferredoxin component: U0030_10910.
* Benzamide <=> Benzoate. Benzamide + H2O <=> Benzoate + Ammonia (R05590, EC 3.5.1.4). Catalysed by amidase: U0030_03880.
* 5-Fluoromuconolactone <=> 2-Maleylacetate. 5-Fluoromuconolactone + H2O <=> 2-Maleylacetate + Hydrofluoric acid (R08120, EC 3.1.1.45). Catalysed by carboxymethylenebutenolidase: U0030_16355.
* 4-Fluoromuconolactone <=> 2-Maleylacetate. 4-Fluoromuconolactone + H2O <=> 2-Maleylacetate + Hydrofluoric acid (R08121, EC 3.1.1.45). Catalysed by carboxymethylenebutenolidase: U0030_16355.
* 2,3,5-Trichlorodienelactone <=> 2,3,5-Trichloromaleylacetate. 2,3,5-Trichlorodienelactone + H2O <=> 2,3,5-Trichloromaleylacetate (R09136, EC 3.1.1.45). Catalysed by carboxymethylenebutenolidase: U0030_16355.
* Benzo[a]pyrene <=> Benzo[a]pyrene-cis-9,10-dihydrodiol. Benzo[a]pyrene + Oxygen + NADH + H+ <=> Benzo[a]pyrene-cis-9,10-dihydrodiol + NAD+ (R09159, EC 1.14.12.12). Catalysed by naphthalene 1,2-dioxygenase ferredoxin component: U0030_10910.
* 3-Chloro-2-methyldienelactone <=> 3-Chloro-2-methylmaleylacetate. 3-Chloro-2-methyldienelactone + H2O <=> 3-Chloro-2-methylmaleylacetate (R09220, EC 3.1.1.45). Catalysed by carboxymethylenebutenolidase: U0030_16355.
* 2-Chloro-5-methyl-cis-dienelactone <=> 2-Chloro-5-methylmaleylacetate. 2-Chloro-5-methyl-cis-dienelactone + H2O <=> 2-Chloro-5-methylmaleylacetate (R09222, EC 3.1.1.45). Catalysed by carboxymethylenebutenolidase: U0030_16355.
* 2,4-Dinitrotoluene <=> 4-Methyl-5-nitrocatechol. 2,4-Dinitrotoluene + NADH + Oxygen + H+ <=> 4-Methyl-5-nitrocatechol + NAD+ + Nitrite (R09233, EC 1.14.12.24). Catalysed by naphthalene 1,2-dioxygenase ferredoxin component: U0030_10910.
* (4S)-Limonene-1,2-epoxide <=> (1R,2R,4S)-Limonene-1,2-diol. (4S)-Limonene-1,2-epoxide + H2O <=> (1R,2R,4S)-Limonene-1,2-diol (R09387, EC 3.3.2.8). Catalysed by limonene-1,2-epoxide hydrolase: U0030_05515.
* 3,24-Dioxocholest-4-en-26-oyl-CoA <=> 3-Oxochol-4-en-24-oyl-CoA. 3,24-Dioxocholest-4-en-26-oyl-CoA + CoA <=> 3-Oxochol-4-en-24-oyl-CoA + Propanoyl-CoA (R13467, EC 2.3.1.16). Catalysed by acetyl-CoA acyltransferase: U0030_00360.
* 3,22-Dioxochol-4-en-24-oyl-CoA <=> 3-Oxopregnene-20-carboxyl-CoA. 3,22-Dioxochol-4-en-24-oyl-CoA + CoA <=> 3-Oxopregnene-20-carboxyl-CoA + Acetyl-CoA (R13471, EC 2.3.1.16). Catalysed by acetyl-CoA acyltransferase: U0030_00360.
* 3-[(3aS,4S,5R,7aS)-5-Hydroxy-7a-methyl-1-oxooctahydro-1H-inden-4-yl]-3-oxopropanoyl-CoA <=> (3aS,4S,5R,7aS)-5-Hydroxy-7a-methyl-1-oxooctahydro-1H-indene-4-carboxyl-CoA + Acetyl-CoA. 3-[(3aS,4S,5R,7aS)-5-Hydroxy-7a-methyl-1-oxooctahydro-1H-inden-4-yl]-3-oxopropanoyl-CoA + CoA <=> (3aS,4S,5R,7aS)-5-Hydroxy-7a-methyl-1-oxooctahydro-1H-indene-4-carboxyl-CoA + Acetyl-CoA (R13479, EC 2.3.1.16). Catalysed by acetyl-CoA acyltransferase: U0030_00360.
* 9-Carboxy-6-methyl-3,7-dioxononanoyl-CoA <=> 7-Carboxy-4-methyl-5-oxoheptanoyl-CoA. 9-Carboxy-6-methyl-3,7-dioxononanoyl-CoA + CoA <=> 7-Carboxy-4-methyl-5-oxoheptanoyl-CoA + Acetyl-CoA (R13483, EC 2.3.1.16). Catalysed by acetyl-CoA acyltransferase: U0030_00360.

## Other genes on the map
* U0030_10130: CaiB/BaiF CoA-transferase family protein [K01796; EC 5.1.99.4]
* U0030_16440: 2Fe-2S iron-sulfur cluster-binding protein [K04755]

This pathway is Microbial metabolism in diverse environments - Brevundimonas bullata.
KEGG pathway bbul01120

## Modules complete in this genome
* Pentose phosphate pathway, non-oxidative phase, fructose-6P => ribose-5P (M00007)
* Entner-Doudoroff pathway, glucose-6P => glyceraldehyde-3P + pyruvate (M00008)
* Assimilatory sulfate reduction, sulfate => H2S (M00176)
* CAM (Crassulacean acid metabolism), dark (M00168)
* CAM (Crassulacean acid metabolism), light (M00169)
